2702.181 (emmamglass/bacterialvaginosis_interactions): Valine, leucine and isoleucine biosynthesis
Organism: Gardnerella vaginalis
3 reactions and 3 genes.
The model file names no subsystems; reactions are grouped by the subsystem or pathway that their identifiers have in BiGG, VMH, KEGG or MetaCyc, so a group may be only a fragment of its pathway.
Identifiers like gva:HMPREF0424_1043 are KEGG genes, often of other species, which seem to stand in for this genome's matching genes.

1. Acetolactate Synthase (rxn27667_c), EC 2.2.1.6
   Pyruvate + H+ + 2-Oxobutyrate <=> CO2 + 2-Aceto-2-hydroxybutanoate  (cytosol)
   Genes: gva:HMPREF0424_1043

2. (S)-2-acetolactate pyruvate-lyase (carboxylating) (rxn30334_c), EC 2.2.1.6, 4.1.3.18
   2 Pyruvate + H+ => CO2 + (2S)-2-hydroxy-2-methyl-3-oxobutanoate  (cytosol)
   Genes: gva:HMPREF0424_1043

3. Valine--Pyruvate Aminotransferase (rxn29946_c), EC 2.6.1.66
   Pyruvate + L-Valine <=> L-Alanine + 3-Methyl-2-oxobutanoate  (cytosol)
   Genes: gva:HMPREF0424_0819 or gva:HMPREF0424_1311